De Novo Triacylglycerol Biosynthesis TG(10:0/22:0/a-21:0) (SMP0105034, PW106075)

Organism: Rattus norvegicus
Category: Metabolite Pathway / Metabolic

Summary
A triglyceride (TG, triacylglycerol, TAG, or triacylglyceride) is an ester derived from glycerol and three fatty acids. Triglycerides are the main constituents of body fat in humans and other animals, as well as vegetable fat. They are also present in the blood to enable the bidirectional transference of adipose fat and blood glucose from the liver, and are a major component of human skin oils (Wikipedia). De novo biosynthesis of triglycerides is also known as the phosphatidic acid pathway, and it is mainly associated with the liver and adipose tissue. All membrane-localized enzymes are coloured dark green in the image. First, dihydroxyacetone phosphate (or glycerone phosphate) from glycolysis is used by the cytosolic enzyme glycerol-3-phosphate dehydrogenase [NAD(+)] to synthesize sn-glycerol 3-phosphate. Second, the mitochondrial outer membrane enzyme glycerol-3-phosphate acyltransferase esterifies an acyl-group to the sn-1 position of sn-glycerol 3-phosphate to form 1-acyl-sn-glycerol 3-phosphate (lysophosphatidic acid or LPA). The next three steps are localized to the endoplasmic reticulum membrane. The enzyme 1-acyl-sn-glycerol-3-phosphate acyltransferase converts LPA into phosphatidic acid (1,2-diacyl-sn-glycerol 3-phosphate) by esterifying an acyl-group to the sn-2 position of the glycerol backbone. Next, magnesium-dependent phosphatidate phosphatase catalyzes the conversion of phosphatidic acid into diacylglycerol. Last, the enzyme diacylglycerol O-acyltransferase synthesizes triacylglycerol from diacylglycerol and a fatty acyl-CoA.

Reactions
1. NADH + Dihydroxyacetone phosphate + Hydrogen Ion => NAD + Glycerol 3-phosphate; catalyst: Glycerol-3-phosphate dehydrogenase [NAD(+)], cytoplasmic (Gpd1l)
2. Decanoyl-CoA + Glycerol 3-phosphate => Coenzyme A + LPA(10:0/0:0); catalyst: Glycerol-3-phosphate acyltransferase 2, mitochondrial (Gpat2)
3. Transport: LPA(10:0/0:0) [Mitochondrial Outer Membrane] => LPA(10:0/0:0) [Endoplasmic Reticulum Membrane]
4. LPA(10:0/0:0) + Docosanoyl-CoA => Coenzyme A + PA(10:0/22:0); catalyst: 1-acylglycerol-3-phosphate O-acyltransferase 1
5. Water + PA(10:0/22:0) => DG(10:0/22:0/0:0) + Phosphate; catalyst: Lipin 2
6. Anteisoheneicosanoyl-CoA + DG(10:0/22:0/0:0) => Coenzyme A + TG(10:0/22:0/a-21:0); catalyst: Diacylglycerol O-acyltransferase (Dgat1)

Linked pathways
Glycolysis via Dihydroxyacetone phosphate

Proteins
Glycerol-3-phosphate dehydrogenase [NAD(+)] (Gpd1l, D3ZAP9); Glycerol-3-phosphate acyltransferase 2, mitochondrial (Gpat2, D3ZI76); 1-acylglycerol-3-phosphate O-acyltransferase 1; Lipin 2; Diacylglycerol O-acyltransferase 1 (Dgat1, Q9ERM3)

Metabolites
Anteisoheneicosanoyl-CoA; Coenzyme A; DG(10:0/22:0/0:0); Decanoyl-CoA; Dihydroxyacetone phosphate; Docosanoyl-CoA; Glycerol 3-phosphate; Hydrogen Ion; LPA(10:0/0:0); NAD; NADH; PA(10:0/22:0); Phosphate; TG(10:0/22:0/a-21:0); Water

References
PMID 15057822, PMID 22673903